Folate Metabolism in an organism or community that the file does not name
Subsystem of lane121s003976_shovill (franciscozorrilla/soil_auxo), a genome-scale metabolic model of an organism or community that the file does not name. It holds 13 reactions and 16 genes.
The model file names no subsystems; reactions are grouped by the subsystem or pathway that their identifiers have in BiGG, VMH, KEGG or MetaCyc, so a group may be only a fragment of its pathway.

1. Alkaline phosphatase  Dihydroneopterin, EC 3.1.3.1
   2-Amino-4-hydroxy-6-(erythro-1,2,3-trihydroxypropyl)dihydropteridine triphosphate + 3 H2O -> Dihydroneopterin + 2 H+ + 3 Phosphate  (cytosol)
   Genes: contig00015_82 or contig00032_15

2. Folate reductase, EC 1.5.1.3
   Folate + NADPH + H+ -> 7,8-Dihydrofolate + NADP+  (cytosol)
   Genes: contig00040_5

3. Aminomethyltransferase, EC 2.1.2.10
   5-Formyltetrahydrofolate + H+ -> H2O + 5,10-Methenyltetrahydrofolate  (cytosol)
   Genes: contig00006_52

4. Methenyltetrahydrofolate cyclohydrolase, EC 1.5.1.15, 3.5.4.9
   H2O + 5,10-Methenyltetrahydrofolate <-> 10-Formyltetrahydrofolate + H+  (cytosol)
   Genes: contig00041_10 or contig00056_8

5. Formyltetrahydrofolate deformylase, EC 3.5.1.10
   10-Formyltetrahydrofolate + H2O -> Formate + H+ + 5,6,7,8-Tetrahydrofolate  (cytosol)
   Genes: contig00015_38

6. Formate-tetrahydrofolate ligase, EC 6.3.4.3
   ATP + Formate + 5,6,7,8-Tetrahydrofolate -> 10-Formyltetrahydrofolate + ADP + Phosphate  (cytosol)
   Genes: contig00006_12

7. Glycine Cleavage System, EC 1.4.4.2, 1.8.1.4, 2.1.2.10
   Glycine + NAD+ + 5,6,7,8-Tetrahydrofolate -> CO2 + 5,10-Methylenetetrahydrofolate + NADH + Ammonium  (cytosol)
   Genes: contig00046_1 or (contig00073_5 and contig00073_6 and contig00073_7)

8. Methylenetetrahydrofolate dehydrogenase (NADP), EC 1.5.1.5
   5,10-Methylenetetrahydrofolate + NADP+ <-> 5,10-Methenyltetrahydrofolate + NADPH  (cytosol)
   Genes: contig00041_10

9. 5 10 methylenetetrahydrofolatereductase  NADPH, EC 1.5.1.20
   2 H+ + 5,10-Methylenetetrahydrofolate + NADPH -> 5-Methyltetrahydrofolate + NADP+  (cytosol)
   Genes: contig00030_12

10. 5 formethyltetrahydrofolate cyclo ligase, EC 6.3.3.2
   5-Formyltetrahydrofolate + ATP -> ADP + 5,10-Methenyltetrahydrofolate + Phosphate  (cytosol)
   Genes: contig00006_52

11. Glycolaldehyde dehydrogenase, EC 1.2.1.21
   Glycolaldehyde + H2O + NAD+ -> Glycolate + 2 H+ + NADH  (cytosol)
   Genes: contig00013_6

12. 2-amino-4-hydroxy-6-hydroxymethyldihydropteridine diphosphokinase
   2 Amino 4 hydroxy 6 hydroxymethyl 7 8 dihydropteridine + ATP -> 2 Amino 4 hydroxy 6 hydroxymethyl 7 8 dihydropteridine diphosphate + AMP + H+  (cytosol)
   Genes: contig00013_15

13. Dihydropteroate synthase, EC 2.5.1.15
   2 Amino 4 hydroxy 6 hydroxymethyl 7 8 dihydropteridine diphosphate + 4-Aminobenzoate -> Dihydropteroate + Diphosphate  (cytosol)
   Genes: contig00013_17

Genes: contig00015_82, contig00032_15, contig00013_17, contig00040_5, contig00006_52, contig00015_38, contig00006_12, contig00013_6, contig00046_1, contig00073_5, contig00073_6, contig00073_7, contig00013_15, contig00041_10, contig00056_8, contig00030_12